One subsystem of halo_keggmodel_40 (Halo-GEM), a genome-scale metabolic model of an organism that the file does not name: 17 reactions and 11 genes.

- Acetyl-CoA + Butanoyl-CoA <-> CoA + 3-Oxohexanoyl-CoA in the system. butanoyl-CoA:acetyl-CoA C-butanoyltransferase (EC 2.3.1.9, 2.3.1.16), encoded by g2299 or g3280 or g3298 or g3308 or g2206. Included by getKEGGModelFromOrganism (using HMMs)
- NAD+ + (S)-Hydroxyhexanoyl-CoA <-> NADH + H+ + 3-Oxohexanoyl-CoA in the system. (S)-hydroxyhexanoyl-CoA:NAD+ oxidoreductase (EC 1.1.1.35, 1.1.1.211), encoded by g3307. Included by getKEGGModelFromOrganism (using HMMs)
- Acetyl-CoA + Octanoyl-CoA <-> CoA + 3-Oxodecanoyl-CoA in the system. Octanoyl-CoA:acetyl-CoA C-acyltransferase (EC 2.3.1.16), encoded by g3298 or g3308 or g2206. Included by getKEGGModelFromOrganism (using HMMs)
- Acetyl-CoA + Lauroyl-CoA <-> CoA + 3-Oxotetradecanoyl-CoA in the system. Lauroyl-CoA:acetyl-CoA C-acyltransferase (EC 2.3.1.16), encoded by g3298 or g3308 or g2206. Included by getKEGGModelFromOrganism (using HMMs)
- NAD+ + (S)-3-Hydroxytetradecanoyl-CoA <-> NADH + 3-Oxotetradecanoyl-CoA in the system. (S)-3-Hydroxytetradecanoyl-CoA:NAD+ oxidoreductase (EC 1.1.1.35, 1.1.1.211), encoded by g3307. Included by getKEGGModelFromOrganism (using HMMs)
- Acetyl-CoA + Tetradecanoyl-CoA <-> CoA + 3-Oxopalmitoyl-CoA in the system. myristoyl-CoA:acetylCoA C-myristoyltransferase (EC 2.3.1.16, 2.3.1.155), encoded by g3298 or g3308 or g2206. Included by getKEGGModelFromOrganism (using HMMs)
- NAD+ + (S)-3-Hydroxyhexadecanoyl-CoA <-> NADH + H+ + 3-Oxopalmitoyl-CoA in the system. (S)-3-Hydroxyhexadecanoyl-CoA:NAD+ oxidoreductase (EC 1.1.1.35, 1.1.1.211), encoded by g3307. Included by getKEGGModelFromOrganism (using HMMs)
- (S)-3-Hydroxydodecanoyl-CoA <-> H2O + 2-trans-Dodecenoyl-CoA in the system. (S)-3-Hydroxydodecanoyl-CoA hydro-lyase (EC 4.2.1.17, 4.2.1.74), encoded by g3307 or g1729 or g1628 or g0244 or g2509 or g1178. Included by getKEGGModelFromOrganism (using HMMs)
- (S)-3-Hydroxyhexadecanoyl-CoA <-> H2O + trans-Hexadec-2-enoyl-CoA in the system. (S)-3-Hydroxyhexadecanoyl-CoA hydro-lyase (EC 4.2.1.17, 4.2.1.74), encoded by g3307 or g1729 or g1628 or g0244 or g2509 or g1178. Included by getKEGGModelFromOrganism (using HMMs)
- (S)-3-Hydroxytetradecanoyl-CoA <-> H2O + trans-Tetradec-2-enoyl-CoA in the system. (S)-3-Hydroxytetradecanoyl-CoA hydro-lyase (EC 4.2.1.17, 4.2.1.74), encoded by g3307 or g1729 or g1628 or g0244 or g2509 or g1178. Included by getKEGGModelFromOrganism (using HMMs)
- NAD+ + (S)-3-Hydroxydodecanoyl-CoA <-> NADH + H+ + 3-Oxododecanoyl-CoA in the system. (S)-3-hydroxydodecanoyl-CoA:NAD+ oxidoreductase (EC 1.1.1.35, 1.1.1.211), encoded by g3307. Included by getKEGGModelFromOrganism (using HMMs)
- Acetyl-CoA + Decanoyl-CoA <-> CoA + 3-Oxododecanoyl-CoA in the system. Decanoyl-CoA:acetyl-CoA C-acyltransferase (EC 2.3.1.16), encoded by g3298 or g3308 or g2206. Included by getKEGGModelFromOrganism (using HMMs)
- (S)-Hydroxydecanoyl-CoA <-> H2O + trans-Dec-2-enoyl-CoA in the system. (S)-Hydroxydecanoyl-CoA hydro-lyase (EC 4.2.1.17, 4.2.1.74), encoded by g3307 or g1729 or g1628 or g0244 or g2509 or g1178. Included by getKEGGModelFromOrganism (using HMMs)
- NAD+ + (S)-3-Hydroxyoctanoyl-CoA <-> NADH + H+ + 3-Oxooctanoyl-CoA in the system. (S)-hydroxyoctanoyl-CoA:NAD+ oxidoreductase (EC 1.1.1.35, 1.1.1.211), encoded by g3307. Included by getKEGGModelFromOrganism (using HMMs)
- Acetyl-CoA + Hexanoyl-CoA <-> CoA + 3-Oxooctanoyl-CoA in the system. Hexanoyl-CoA:acetyl-CoA C-acyltransferase (EC 2.3.1.16), encoded by g3298 or g3308 or g2206. Included by getKEGGModelFromOrganism (using HMMs)
- (S)-3-Hydroxyoctanoyl-CoA <-> H2O + trans-Oct-2-enoyl-CoA in the system. (S)-Hydroxyoctanoyl-CoA hydro-lyase (EC 4.2.1.17, 4.2.1.74), encoded by g3307 or g1729 or g1628 or g0244 or g2509 or g1178. Included by getKEGGModelFromOrganism (using HMMs)
- (S)-Hydroxyhexanoyl-CoA <-> H2O + trans-Hex-2-enoyl-CoA in the system. (S)-Hydroxyhexanoyl-CoA hydro-lyase (EC 4.2.1.17, 4.2.1.74), encoded by g3307 or g1729 or g1628 or g0244 or g2509 or g1178. Included by getKEGGModelFromOrganism (using HMMs)

Genes: g2299, g3280, g3298, g3308, g2206, g3307, g1729, g1628, g0244, g2509, g1178

Subsystem: Fatty acid elongation